AGORA2 Escherichia coli 0 1288: Transport, periplasmatic (part 3 of 6)
Organism: Escherichia coli 0 1288
1161 reactions.

- cytosine [extracellular space] <=> cytosine [periplasm]. cytosine diffusion extracellular to periplasm, no gene assigned.
- cytosine [periplasm] + H+ [periplasm] => cytosine [cytosol] + H+ [cytosol]. cytosine transport in via proton symport, periplasmatic, no gene assigned.
- crotonobetaine [extracellular space] <=> crotonobetaine [periplasm]. crotonobetaine diffusion extracellular to periplasm, no gene assigned.
- crotonobetaine [cytosol] => crotonobetaine [periplasm]. Crotonobetaine transport, periplasmatic, no gene assigned.
- Cu2+ [extracellular space] <=> Cu2+ [periplasm]. Cu2+ diffusion extracellular to periplasm, no gene assigned.
- ATP [cytosol] + Cu2+ [periplasm] + H2O [cytosol] => ADP [cytosol] + Cu2+ [cytosol] + H+ [cytosol] + phosphate [cytosol]. Copper transport via ABC system, periplasmatic, no gene assigned.
- ATP [cytosol] + Cu2+ [cytosol] + H2O [cytosol] => ADP [cytosol] + Cu2+ [periplasm] + H+ [cytosol] + phosphate [cytosol]. Copper export via ATPase, periplasmatic, no gene assigned.
- cerivastatin-M1-glucuronide [extracellular space] <=> cerivastatin-M1-glucuronide [periplasm]. cerivastatin-M1-glucuronide diffusion extracellular to periplasm, no gene assigned.
- cerivastatin-M1-glucuronide [periplasm] + H+ [periplasm] => cerivastatin-M1-glucuronide [cytosol] + H+ [cytosol]. Glucuronate transport in via proton symport cerivastatin-M1-glucuronide, periplasmatic, no gene assigned.
- cerivastatin-M23-glucuronide [extracellular space] <=> cerivastatin-M23-glucuronide [periplasm]. cerivastatin-M23-glucuronide diffusion extracellular to periplasm, no gene assigned.
- cerivastatin-M23-glucuronide [periplasm] + H+ [periplasm] => cerivastatin-M23-glucuronide [cytosol] + H+ [cytosol]. Glucuronate transport in via proton symport cerivastatin-M23-glucuronide, periplasmatic, no gene assigned.
- Cyanate [extracellular space] <=> Cyanate [periplasm]. Cyanate diffusion extracellular to periplasm, no gene assigned.
- Cyanate [periplasm] + H+ [periplasm] => Cyanate [cytosol] + H+ [cytosol]. Cyanate transport via proton symport, periplasmatic, no gene assigned.
- Cytidine [extracellular space] <=> Cytidine [periplasm]. Cytidine diffusion extracellular to periplasm, no gene assigned.
- Cytidine [periplasm] + H+ [periplasm] => Cytidine [cytosol] + H+ [cytosol]. cytidine transport in via proton symport, periplasmatic, no gene assigned.
- Cytidine [periplasm] + Sodium [periplasm] => Cytidine [cytosol] + Sodium [cytosol]. Cytidine Transport in via Sodium Symport, periplasmatic, no gene assigned.
- Clonazepam [extracellular space] <=> Clonazepam [periplasm]. Clonazepam diffusion extracellular to periplasm, no gene assigned.
- Deaminated Amiodarone Glucuronide (M14) [extracellular space] <=> Deaminated Amiodarone Glucuronide (M14) [periplasm]. Deaminated Amiodarone Glucuronide (M14) diffusion extracellular to periplasm, no gene assigned.
- Deaminated Amiodarone Glucuronide (M14) [periplasm] + H+ [periplasm] => Deaminated Amiodarone Glucuronide (M14) [cytosol] + H+ [cytosol]. Glucuronate transport in via proton symport Deaminated Amiodarone Glucuronide (M14), periplasmatic, no gene assigned.
- Deaminated Amiodarone (M5) [cytosol] => Deaminated Amiodarone (M5) [periplasm]. beta-glucuronidase reaction product export Deaminated Amiodarone (M5), periplasmatic, no gene assigned.
- Deaminated Amiodarone (M5) [extracellular space] <=> Deaminated Amiodarone (M5) [periplasm]. Deaminated Amiodarone (M5) diffusion extracellular to periplasm, no gene assigned.
- 2-deoxyadenosine [extracellular space] <=> 2-deoxyadenosine [periplasm]. 2-deoxyadenosine diffusion extracellular to periplasm, no gene assigned.
- 2-deoxyadenosine [periplasm] + H+ [periplasm] <=> 2-deoxyadenosine [cytosol] + H+ [cytosol]. deoxyadenosine transport in via proton symport reversible, periplasmatic, no gene assigned.
- Diclofenac Acyl Glucuronide [extracellular space] <=> Diclofenac Acyl Glucuronide [periplasm]. Diclofenac Acyl Glucuronide diffusion extracellular to periplasm, no gene assigned.
- Diclofenac Acyl Glucuronide [periplasm] + H+ [periplasm] => Diclofenac Acyl Glucuronide [cytosol] + H+ [cytosol]. Glucuronate transport in via proton symport Diclofenac Acyl Glucuronide, periplasmatic, no gene assigned.
- Diclofenac [cytosol] => Diclofenac [periplasm]. beta-glucuronidase reaction product export Diclofenac, periplasmatic, no gene assigned.
- Diclofenac [extracellular space] <=> Diclofenac [periplasm]. Diclofenac diffusion extracellular to periplasm, no gene assigned.
- deoxycholic acid [extracellular space] <=> deoxycholic acid [periplasm]. deoxycholic acid diffusion extracellular to periplasm, no gene assigned.
- Deoxycytidine [extracellular space] <=> Deoxycytidine [periplasm]. Deoxycytidine diffusion extracellular to periplasm, no gene assigned.
- Deoxycytidine [periplasm] + H+ [periplasm] <=> Deoxycytidine [cytosol] + H+ [cytosol]. deoxycytidine transport in via proton symport reversible, periplasmatic, no gene assigned.
- Di-N-Desethylamiodarone Glucuronide Conjugate (DDEA_Glc) [extracellular space] <=> Di-N-Desethylamiodarone Glucuronide Conjugate (DDEA_Glc) [periplasm]. Di-N-Desethylamiodarone Glucuronide Conjugate (DDEA_Glc)  diffusion extracellular to periplasm, no gene assigned.
- Di-N-Desethylamiodarone Glucuronide Conjugate (DDEA_Glc) [periplasm] + H+ [periplasm] => Di-N-Desethylamiodarone Glucuronide Conjugate (DDEA_Glc) [cytosol] + H+ [cytosol]. Glucuronate transport in via proton symport Di-N-Desethylamiodarone Glucuronide Conjugate (DDEA_Glc), periplasmatic, no gene assigned.
- Di-N-Desethylamiodarone (DDEA) [cytosol] => Di-N-Desethylamiodarone (DDEA) [periplasm]. beta-glucuronidase reaction product export Di-N-Desethylamiodarone (DDEA), periplasmatic, no gene assigned.
- Di-N-Desethylamiodarone (DDEA) [extracellular space] <=> Di-N-Desethylamiodarone (DDEA) [periplasm]. Di-N-Desethylamiodarone (DDEA)  diffusion extracellular to periplasm, no gene assigned.
- Desmethylastemozole Glucuronide [extracellular space] <=> Desmethylastemozole Glucuronide [periplasm]. Desmethylastemozole Glucuronide diffusion extracellular to periplasm, no gene assigned.
- Desmethylastemozole Glucuronide [periplasm] + H+ [periplasm] => Desmethylastemozole Glucuronide [cytosol] + H+ [cytosol]. Glucuronate transport in via proton symport Desmethylastemozole Glucuronide, periplasmatic, no gene assigned.
- Desmethylastemizole [cytosol] => Desmethylastemizole [periplasm]. beta-glucuronidase reaction product export Desmethylastemizole, periplasmatic, no gene assigned.
- Desmethylastemizole [extracellular space] <=> Desmethylastemizole [periplasm]. Desmethylastemizole diffusion extracellular to periplasm, no gene assigned.
- Gemcitabine [extracellular space] <=> Gemcitabine [periplasm]. Gemcitabine diffusion extracellular to periplasm, no gene assigned.
- Gemcitabine + H2O + H+ => 2,2-Difluorodeoxyuridine + Ammonium in the periplasm. Cytidine Deaminase (Gemcitabine), periplasmatic, no gene assigned.
- 2,2-Difluorodeoxyuridine [extracellular space] <=> 2,2-Difluorodeoxyuridine [periplasm]. 2,2-Difluorodeoxyuridine diffusion extracellular to periplasm, no gene assigned.
- glycochenodeoxycholate [extracellular space] <=> glycochenodeoxycholate [periplasm]. glycochenodeoxycholate diffusion extracellular to periplasm, no gene assigned.
- Deoxyguanosine [extracellular space] <=> Deoxyguanosine [periplasm]. Deoxyguanosine diffusion extracellular to periplasm, no gene assigned.
- Deoxyguanosine [periplasm] + H+ [periplasm] => Deoxyguanosine [cytosol] + H+ [cytosol]. deoxyguanosine transport in via proton symport, periplasmatic, no gene assigned.
- 2,3-dihydroxicinnamic acid [extracellular space] <=> 2,3-dihydroxicinnamic acid [periplasm]. 2,3-dihydroxicinnamic acid diffusion extracellular to periplasm, no gene assigned.
- 2,3-dihydroxicinnamic acid [periplasm] + H+ [periplasm] <=> 2,3-dihydroxicinnamic acid [cytosol] + H+ [cytosol]. 2,3-dihydroxicinnamic acid transport in via proton symport reversible, periplasmatic, no gene assigned.
- 3-(2,3-Dihydroxyphenyl)propanoate [extracellular space] <=> 3-(2,3-Dihydroxyphenyl)propanoate [periplasm]. 3-(2,3-Dihydroxyphenyl)propanoate diffusion extracellular to periplasm, no gene assigned.
- 3-(2,3-Dihydroxyphenyl)propanoate [periplasm] + H+ [periplasm] <=> 3-(2,3-Dihydroxyphenyl)propanoate [cytosol] + H+ [cytosol]. 3-(2,3-Dihydroxyphenyl)propanoate transport in via proton symport reversible, periplasmatic, no gene assigned.
- Digoxin 16-Glucuronide [extracellular space] <=> Digoxin 16-Glucuronide [periplasm]. Digoxin 16-Glucuronide diffusion extracellular to periplasm, no gene assigned.
- Digoxin 16-Glucuronide [periplasm] + H+ [periplasm] => Digoxin 16-Glucuronide [cytosol] + H+ [cytosol]. Glucuronate transport in via proton symport Digoxin 16-Glucuronide, periplasmatic, no gene assigned.
- Digoxin [cytosol] => Digoxin [periplasm]. beta-glucuronidase reaction product export Digoxin, periplasmatic, no gene assigned.
- Digoxin [extracellular space] <=> Digoxin [periplasm]. Digoxin diffusion extracellular to periplasm, no gene assigned.
- Deoxyinosine [extracellular space] <=> Deoxyinosine [periplasm]. Deoxyinosine diffusion extracellular to periplasm, no gene assigned.
- Deoxyinosine [periplasm] + H+ [periplasm] => Deoxyinosine [cytosol] + H+ [cytosol]. deoxyinosine transport in via proton symport, periplasmatic, no gene assigned.
- Deleobuvir Glucuronide [extracellular space] <=> Deleobuvir Glucuronide [periplasm]. Deleobuvir Glucuronide diffusion extracellular to periplasm, no gene assigned.
- Deleobuvir Glucuronide [periplasm] + H+ [periplasm] => Deleobuvir Glucuronide [cytosol] + H+ [cytosol]. Glucuronate transport in via proton symport Deleobuvir Glucuronide, periplasmatic, no gene assigned.
- Deleobuvir [cytosol] => Deleobuvir [periplasm]. beta-glucuronidase reaction product export Deleobuvir, periplasmatic, no gene assigned.
- Deleobuvir [extracellular space] <=> Deleobuvir [periplasm]. Deleobuvir diffusion extracellular to periplasm, no gene assigned.
- Dimethylamine [extracellular space] <=> Dimethylamine [periplasm]. Dimethylamine diffusion extracellular to periplasm, no gene assigned.
- Dimethylamine [periplasm] + H+ [periplasm] <=> Dimethylamine [cytosol] + H+ [cytosol]. Dimethylamine transport via proton symport, reversible, periplasmatic, no gene assigned.
- Dimethyl sulfoxide [extracellular space] <=> Dimethyl sulfoxide [periplasm]. Dimethyl sulfoxide diffusion extracellular to periplasm, no gene assigned.
- Dimethyl sulfide [extracellular space] <=> Dimethyl sulfide [periplasm]. Dimethyl sulfide diffusion extracellular to periplasm, no gene assigned.
- 5-O-Desmethyl Donepezil [cytosol] => 5-O-Desmethyl Donepezil [periplasm]. beta-glucuronidase reaction product export 5-O-Desmethyl Donepezil, periplasmatic, no gene assigned.
- 5-O-Desmethyl Donepezil [extracellular space] <=> 5-O-Desmethyl Donepezil [periplasm]. 5-O-Desmethyl Donepezil diffusion extracellular to periplasm, no gene assigned.
- 6-O-Desmethyldonepezil [cytosol] => 6-O-Desmethyldonepezil [periplasm]. beta-glucuronidase reaction product export 6-O-Desmethyldonepezil, periplasmatic, no gene assigned.
- 6-O-Desmethyldonepezil [extracellular space] <=> 6-O-Desmethyldonepezil [periplasm]. 6-O-Desmethyldonepezil diffusion extracellular to periplasm, no gene assigned.
- Donepezil Metabolite M11 [extracellular space] <=> Donepezil Metabolite M11 [periplasm]. Donepezil Metabolite M11 diffusion extracellular to periplasm, no gene assigned.
- Donepezil Metabolite M11 [periplasm] + H+ [periplasm] => Donepezil Metabolite M11 [cytosol] + H+ [cytosol]. Glucuronate transport in via proton symport Donepezil Metabolite M11, periplasmatic, no gene assigned.
- Donepezil Metabolite M12 [extracellular space] <=> Donepezil Metabolite M12 [periplasm]. Donepezil Metabolite M12 diffusion extracellular to periplasm, no gene assigned.
- Donepezil Metabolite M12 [periplasm] + H+ [periplasm] => Donepezil Metabolite M12 [cytosol] + H+ [cytosol]. Glucuronate transport in via proton symport Donepezil Metabolite M12, periplasmatic, no gene assigned.
- Donepezil Metabolite M13 [extracellular space] <=> Donepezil Metabolite M13 [periplasm]. Donepezil Metabolite M13 diffusion extracellular to periplasm, no gene assigned.
- Donepezil Metabolite M13 [periplasm] + H+ [periplasm] => Donepezil Metabolite M13 [cytosol] + H+ [cytosol]. Glucuronate transport in via proton symport Donepezil Metabolite M13, periplasmatic, no gene assigned.
- Donepezil Metabolite M14 [extracellular space] <=> Donepezil Metabolite M14 [periplasm]. Donepezil Metabolite M14 diffusion extracellular to periplasm, no gene assigned.
- Donepezil Metabolite M14 [periplasm] + H+ [periplasm] => Donepezil Metabolite M14 [cytosol] + H+ [cytosol]. Glucuronate transport in via proton symport Donepezil Metabolite M14, periplasmatic, no gene assigned.
- Donepezil Metabolite M9 [cytosol] => Donepezil Metabolite M9 [periplasm]. beta-glucuronidase reaction product export Donepezil Metabolite M9, periplasmatic, no gene assigned.
- Donepezil Metabolite M9 [extracellular space] <=> Donepezil Metabolite M9 [periplasm]. Donepezil Metabolite M9 diffusion extracellular to periplasm, no gene assigned.
- Etravarine Dihydroxylated Glucuronide [extracellular space] <=> Etravarine Dihydroxylated Glucuronide [periplasm]. Etravarine Dihydroxylated Glucuronide diffusion extracellular to periplasm, no gene assigned.
- Etravarine Dihydroxylated Glucuronide [periplasm] + H+ [periplasm] => Etravarine Dihydroxylated Glucuronide [cytosol] + H+ [cytosol]. Glucuronate transport in via proton symport Etravarine Dihydroxylated Glucuronide, periplasmatic, no gene assigned.
- Etravarine Dihydroxylated (M4, M5, M6) [cytosol] => Etravarine Dihydroxylated (M4, M5, M6) [periplasm]. beta-glucuronidase reaction product export Etravarine Dihydroxylated (M4  M5  M6), periplasmatic, no gene assigned.
- Etravarine Dihydroxylated (M4, M5, M6) [extracellular space] <=> Etravarine Dihydroxylated (M4, M5, M6) [periplasm]. Etravarine Dihydroxylated (M4, M5, M6) diffusion extracellular to periplasm, no gene assigned.
- Dihydroxyvoriconazole Glucuronide [extracellular space] <=> Dihydroxyvoriconazole Glucuronide [periplasm]. Dihydroxyvoriconazole Glucuronide diffusion extracellular to periplasm, no gene assigned.
- Dihydroxyvoriconazole Glucuronide [periplasm] + H+ [periplasm] => Dihydroxyvoriconazole Glucuronide [cytosol] + H+ [cytosol]. Glucuronate transport in via proton symport Dihydroxyvoriconazole Glucuronide, periplasmatic, no gene assigned.
- Dihydroxyvoriconazole [cytosol] => Dihydroxyvoriconazole [periplasm]. beta-glucuronidase reaction product export Dihydroxyvoriconazole, periplasmatic, no gene assigned.
- Dihydroxyvoriconazole [extracellular space] <=> Dihydroxyvoriconazole [periplasm]. Dihydroxyvoriconazole diffusion extracellular to periplasm, no gene assigned.
- 2-deoxy-D-ribose [extracellular space] <=> 2-deoxy-D-ribose [periplasm]. 2-deoxy-D-ribose diffusion extracellular to periplasm, no gene assigned.
- ATP [cytosol] + 2-deoxy-D-ribose [periplasm] + H2O [cytosol] => ADP [cytosol] + 2-deoxy-D-ribose [cytosol] + H+ [cytosol] + phosphate [cytosol]. Deoxyribose transport via ABC system, periplasmatic, no gene assigned.
- Deoxyuridine [extracellular space] <=> Deoxyuridine [periplasm]. Deoxyuridine diffusion extracellular to periplasm, no gene assigned.
- Deoxyuridine [periplasm] + H+ [periplasm] => Deoxyuridine [cytosol] + H+ [cytosol]. deoxyuridine transport in via proton symport, periplasmatic, no gene assigned.
- Dextrorphan O-Glucuronide [extracellular space] <=> Dextrorphan O-Glucuronide [periplasm]. Dextrorphan O-Glucuronide diffusion extracellular to periplasm, no gene assigned.
- Dextrorphan O-Glucuronide [periplasm] + H+ [periplasm] => Dextrorphan O-Glucuronide [cytosol] + H+ [cytosol]. Glucuronate transport in via proton symport Dextrorphan O-Glucuronide, periplasmatic, no gene assigned.
- Dextrorphan [cytosol] => Dextrorphan [periplasm]. beta-glucuronidase reaction product export Dextrorphan, periplasmatic, no gene assigned.
- Dextrorphan [extracellular space] <=> Dextrorphan [periplasm]. Dextrorphan diffusion extracellular to periplasm, no gene assigned.
- Efavirenz Glucuronide [extracellular space] <=> Efavirenz Glucuronide [periplasm]. Efavirenz Glucuronide diffusion extracellular to periplasm, no gene assigned.
- Efavirenz Glucuronide [periplasm] + H+ [periplasm] => Efavirenz Glucuronide [cytosol] + H+ [cytosol]. Glucuronate transport in via proton symport Efavirenz Glucuronide, periplasmatic, no gene assigned.
- Efavirenz [cytosol] => Efavirenz [periplasm]. beta-glucuronidase reaction product export Efavirenz, periplasmatic, no gene assigned.
- Efavirenz [extracellular space] <=> Efavirenz [periplasm]. Efavirenz diffusion extracellular to periplasm, no gene assigned.
- Eltrombopag Glucuronide (M2) [extracellular space] <=> Eltrombopag Glucuronide (M2) [periplasm]. Eltrombopag Glucuronide (M2) diffusion extracellular to periplasm, no gene assigned.
- Eltrombopag Glucuronide (M2) [periplasm] + H+ [periplasm] => Eltrombopag Glucuronide (M2) [cytosol] + H+ [cytosol]. Glucuronate transport in via proton symport Eltrombopag Glucuronide (M2), periplasmatic, no gene assigned.
- Eltrombopag M3 (Glucuronide Conjugate) [extracellular space] <=> Eltrombopag M3 (Glucuronide Conjugate) [periplasm]. Eltrombopag M3 (Glucuronide Conjugate) diffusion extracellular to periplasm, no gene assigned.
- Eltrombopag M3 (Glucuronide Conjugate) [periplasm] + H+ [periplasm] => Eltrombopag M3 (Glucuronide Conjugate) [cytosol] + H+ [cytosol]. Glucuronate transport in via proton symport Eltrombopag M3 (Glucuronide Conjugate), periplasmatic, no gene assigned.
- Eltrombopag M4 (Glucuronide Conjugate) [extracellular space] <=> Eltrombopag M4 (Glucuronide Conjugate) [periplasm]. Eltrombopag M4 (Glucuronide Conjugate) diffusion extracellular to periplasm, no gene assigned.
- Eltrombopag M4 (Glucuronide Conjugate) [periplasm] + H+ [periplasm] => Eltrombopag M4 (Glucuronide Conjugate) [cytosol] + H+ [cytosol]. Glucuronate transport in via proton symport Eltrombopag M4 (Glucuronide Conjugate), periplasmatic, no gene assigned.
- Eltrombopag [cytosol] => Eltrombopag [periplasm]. beta-glucuronidase reaction product export Eltrombopag, periplasmatic, no gene assigned.
- Eltrombopag [extracellular space] <=> Eltrombopag [periplasm]. Eltrombopag diffusion extracellular to periplasm, no gene assigned.
- 17beta-estradiol 3-glucosiduronic acid [extracellular space] <=> 17beta-estradiol 3-glucosiduronic acid [periplasm]. 17beta-estradiol 3-glucosiduronic acid diffusion extracellular to periplasm, no gene assigned.
- 17beta-estradiol 3-glucosiduronic acid [periplasm] + H+ [periplasm] => 17beta-estradiol 3-glucosiduronic acid [cytosol] + H+ [cytosol]. Glucuronate transport in via proton symport estradiol-17-glucuronide, periplasmatic, no gene assigned.
- Estradiol c [cytosol] => Estradiol c [periplasm]. beta-glucuronidase reaction product export estradiol, periplasmatic, no gene assigned.
- Estradiol c [extracellular space] <=> Estradiol c [periplasm]. estradiol diffusion extracellular to periplasm, no gene assigned.
- 16-Glucuronide-estriol [extracellular space] <=> 16-Glucuronide-estriol [periplasm]. 16-Glucuronide-estriol diffusion extracellular to periplasm, no gene assigned.
- 16-Glucuronide-estriol [periplasm] + H+ [periplasm] => 16-Glucuronide-estriol [cytosol] + H+ [cytosol]. Glucuronate transport in via proton symport estriol-16-glucuronide, periplasmatic, no gene assigned.
- Estriol c [cytosol] => Estriol c [periplasm]. beta-glucuronidase reaction product export estriol, periplasmatic, no gene assigned.
- Estriol c [extracellular space] <=> Estriol c [periplasm]. estriol diffusion extracellular to periplasm, no gene assigned.
- estrone 3-glucosiduronic acid [extracellular space] <=> estrone 3-glucosiduronic acid [periplasm]. estrone 3-glucosiduronic acid diffusion extracellular to periplasm, no gene assigned.
- estrone 3-glucosiduronic acid [periplasm] + H+ [periplasm] => estrone 3-glucosiduronic acid [cytosol] + H+ [cytosol]. Glucuronate transport in via proton symport Estrone-3-glucuronide, periplasmatic, no gene assigned.
- Estrone cytosol [extracellular space] <=> Estrone cytosol [periplasm]. estrone diffusion extracellular to periplasm, no gene assigned.
- Estrone cytosol [cytosol] => Estrone cytosol [periplasm]. beta-glucuronidase reaction product export estrone, periplasmatic, no gene assigned.
- Ethanolamine [extracellular space] <=> Ethanolamine [periplasm]. etha[c] diffusion extracellular to periplasm, no gene assigned.
- Ethanolamine [periplasm] + H+ [periplasm] => Ethanolamine [cytosol] + H+ [cytosol]. Ethanolamine transport in via proton symport, periplasmatic, no gene assigned.
- ethanesulfonate [extracellular space] <=> ethanesulfonate [periplasm]. ethanesulfonate diffusion extracellular to periplasm, no gene assigned.
- ATP [cytosol] + ethanesulfonate [periplasm] + H2O [cytosol] => ADP [cytosol] + ethanesulfonate [cytosol] + H+ [cytosol] + phosphate [cytosol]. ethanesulfonate transport via ABC system, periplasmatic, no gene assigned.
- Ethanol [extracellular space] <=> Ethanol [periplasm]. ethanol diffusion extracellular to periplasm, no gene assigned.
- Ethanol [periplasm] + H+ [periplasm] <=> Ethanol [cytosol] + H+ [cytosol]. ethanol reversible transport via proton symport, periplasmatic, no gene assigned.
- Ezetimibe Glucuronide [extracellular space] <=> Ezetimibe Glucuronide [periplasm]. Ezetimibe Glucuronide diffusion extracellular to periplasm, no gene assigned.
- Ezetimibe Glucuronide [periplasm] + H+ [periplasm] => Ezetimibe Glucuronide [cytosol] + H+ [cytosol]. Glucuronate transport in via proton symport Ezetimibe Glucuronide, periplasmatic, no gene assigned.
- Ezetimibe [cytosol] => Ezetimibe [periplasm]. beta-glucuronidase reaction product export Ezetimibe, periplasmatic, no gene assigned.
- Ezetimibe [extracellular space] <=> Ezetimibe [periplasm]. Ezetimibe diffusion extracellular to periplasm, no gene assigned.
- formaldehyde [extracellular space] <=> formaldehyde [periplasm]. formaldehyde diffusion extracellular to periplasm, no gene assigned.
- formaldehyde [periplasm] <=> formaldehyde [cytosol]. Free Diffusion, periplasmatic, no gene assigned.
- 5-Fluorocytosine [extracellular space] <=> 5-Fluorocytosine [periplasm]. 5-Fluorocytosine diffusion extracellular to periplasm, no gene assigned.
- 5-Fluorocytosine [periplasm] <=> 5-Fluorocytosine [cytosol]. 5-fluorocytosine transport via Faciliated Diffusion, periplasmatic, no gene assigned.
- Fe2+ [extracellular space] <=> Fe2+ [periplasm]. Fe2+ diffusion extracellular to periplasm, no gene assigned.
- ATP [cytosol] + Fe2+ [periplasm] + H2O [cytosol] => ADP [cytosol] + Fe2+ [cytosol] + H+ [cytosol] + phosphate [cytosol]. iron (II) transport via ABC system, periplasmatic, no gene assigned.
- Fe3+ [extracellular space] <=> Fe3+ [periplasm]. Fe3+ diffusion extracellular to periplasm, no gene assigned.
- ATP [cytosol] + Fe3+ [periplasm] + H2O [cytosol] => ADP [cytosol] + Fe3+ [cytosol] + H+ [cytosol] + phosphate [cytosol]. iron (III) transport via ABC system, periplasmatic (EC 3.6.3.30), no gene assigned.
- Fe3+ [periplasm] => Fe3+ [cytosol]. iron III transport, periplasmatic, no gene assigned.
- Ferrichrome [extracellular space] <=> Ferrichrome [periplasm]. Ferrichrome diffusion extracellular to periplasm, no gene assigned.
- ATP [cytosol] + Ferrichrome [periplasm] + H2O [cytosol] => ADP [cytosol] + Ferrichrome [cytosol] + H+ [cytosol] + phosphate [cytosol]. Ferrichrome transport via ABC module, periplasmatic (EC 3.6.3.34), no gene assigned.
- Folate [cytosol] => Folate [periplasm]. Folate secretion, periplasmatic, no gene assigned.
- Folate [extracellular space] <=> Folate [periplasm]. Folate diffusion extracellular to periplasm, no gene assigned.
- Formate [extracellular space] <=> Formate [periplasm]. Formate diffusion extracellular to periplasm, no gene assigned.
- Formate [periplasm] + H+ [periplasm] <=> Formate [cytosol] + H+ [cytosol]. formate transport in via proton symport, periplasmatic, no gene assigned.
- D-Fructuronate [extracellular space] <=> D-Fructuronate [periplasm]. D-Fructuronate diffusion extracellular to periplasm, no gene assigned.
- D-Fructuronate [periplasm] + H+ [periplasm] <=> D-Fructuronate [cytosol] + H+ [cytosol]. D-fructuronate transport via proton symport, reversible, periplasmatic, no gene assigned.
- D-Fructose [extracellular space] <=> D-Fructose [periplasm]. D-Fructose diffusion extracellular to periplasm, no gene assigned.
- D-Fructose [periplasm] + Phosphoenolpyruvate [cytosol] => D-Fructose 1-phosphate [cytosol] + Pyruvate [cytosol]. D-fructose transport via PEP:Pyr PTS, periplasmatic, no gene assigned.
- L-Fucose 1-phosphate [extracellular space] <=> L-Fucose 1-phosphate [periplasm]. L-Fucose 1-phosphate diffusion extracellular to periplasm, no gene assigned.
- L-Fucose 1-phosphate [periplasm] + 2 phosphate [cytosol] <=> L-Fucose 1-phosphate [cytosol] + 2 phosphate [periplasm]. Fucose 1-phosphate transport via phosphate antiport, periplasmatic, no gene assigned.
- Fumarate [extracellular space] <=> Fumarate [periplasm]. Fumarate diffusion extracellular to periplasm, no gene assigned.
- Fumarate [periplasm] + 2 H+ [periplasm] => Fumarate [cytosol] + 2 H+ [cytosol]. Fumarate transport via proton symport (2 H), periplasmatic, no gene assigned.
- Fumarate [cytosol] <=> Fumarate [periplasm]. Fumarate transport via diffusion, periplasmatic, no gene assigned.
- Fumarate [periplasm] + H+ [periplasm] => Fumarate [cytosol] + H+ [cytosol]. fumarate irreversible transport via symport, periplasmatic, no gene assigned.
- fluvstatin-glucuronide [extracellular space] <=> fluvstatin-glucuronide [periplasm]. fluvstatin-glucuronide diffusion extracellular to periplasm, no gene assigned.
- fluvstatin-glucuronide [periplasm] + H+ [periplasm] => fluvstatin-glucuronide [cytosol] + H+ [cytosol]. Glucuronate transport in via proton symport fluvstatin-glucuronide, periplasmatic, no gene assigned.
- des-isopropyl-dihydro-fluvastatin-tetranor-glucuronide [extracellular space] <=> des-isopropyl-dihydro-fluvastatin-tetranor-glucuronide [periplasm]. des-isopropyl-dihydro-fluvastatin-tetranor-glucuronide diffusion extracellular to periplasm, no gene assigned.
- des-isopropyl-dihydro-fluvastatin-tetranor-glucuronide [periplasm] + H+ [periplasm] => des-isopropyl-dihydro-fluvastatin-tetranor-glucuronide [cytosol] + H+ [cytosol]. Glucuronate transport in via proton symport des-isopropyl-dihydro-fluvastatin-tetranor-glucuronide, periplasmatic, no gene assigned.
- des-isopropyl-dihydro-fluvastatin-tetranor [cytosol] => des-isopropyl-dihydro-fluvastatin-tetranor [periplasm]. beta-glucuronidase reaction product export des-isopropyl-dihydro-fluvastatin-tetranor, periplasmatic, no gene assigned.
- des-isopropyl-dihydro-fluvastatin-tetranor [extracellular space] <=> des-isopropyl-dihydro-fluvastatin-tetranor [periplasm]. des-isopropyl-dihydro-fluvastatin-tetranor diffusion extracellular to periplasm, no gene assigned.
- fluvastatin [cytosol] => fluvastatin [periplasm]. beta-glucuronidase reaction product export fluvastatin, periplasmatic, no gene assigned.
- fluvastatin [extracellular space] <=> fluvastatin [periplasm]. fluvastatin diffusion extracellular to periplasm, no gene assigned.
- D-Glucose 6-phosphate [extracellular space] <=> D-Glucose 6-phosphate [periplasm]. D-Glucose 6-phosphate diffusion extracellular to periplasm, no gene assigned.
- D-Glucose 6-phosphate [periplasm] + 2 phosphate [cytosol] => D-Glucose 6-phosphate [cytosol] + 2 phosphate [periplasm]. Glucose-6-phosphate transport via phosphate antiport, periplasmatic, no gene assigned.
- D-Galactonate [extracellular space] <=> D-Galactonate [periplasm]. D-Galactonate diffusion extracellular to periplasm, no gene assigned.
- D-Galactonate [periplasm] + H+ [periplasm] <=> D-Galactonate [cytosol] + H+ [cytosol]. D-galactonate transport via proton symport, reversible, periplasmatic, no gene assigned.
- D-Galactarate [extracellular space] <=> D-Galactarate [periplasm]. D-Galactarate diffusion extracellular to periplasm, no gene assigned.
- D-Galactarate [periplasm] + H+ [periplasm] <=> D-Galactarate [cytosol] + H+ [cytosol]. galactarate transport in via proton symport, periplasmatic, no gene assigned.
- galactitol [extracellular space] <=> galactitol [periplasm]. galactitol diffusion extracellular to periplasm, no gene assigned.
- galactitol [periplasm] + Phosphoenolpyruvate [cytosol] => Galactitol 1-phosphate [cytosol] + Pyruvate [cytosol]. Galactitol transport via PEP:Pyr PTS, periplasmatic, no gene assigned.
- D-Galacturonate [cytosol] + H+ [cytosol] <=> D-Galacturonate [periplasm] + H+ [periplasm]. galacturonate transport in via proton symport, periplasmatic, no gene assigned.
- D-Galacturonate [extracellular space] <=> D-Galacturonate [periplasm]. D-Galacturonate diffusion extracellular to periplasm, no gene assigned.
- D-Galactose [extracellular space] <=> D-Galactose [periplasm]. D-Galactose diffusion extracellular to periplasm, no gene assigned.
- ATP [cytosol] + D-Galactose [periplasm] + H2O [cytosol] => ADP [cytosol] + D-Galactose [cytosol] + H+ [cytosol] + phosphate [cytosol]. D-galactose transport via ABC system, periplasmatic (EC 3.6.3.17), no gene assigned.
- D-Galactose [periplasm] <=> D-Galactose [cytosol]. Galactose Transport (Uniport), periplasmatic, no gene assigned.
- D-Galactose [periplasm] + 2 H+ [periplasm] => D-Galactose [cytosol] + 2 H+ [cytosol]. D-Galactose Transport via Proton Symport, periplasmatic, no gene assigned.
- D-Glucosamine [extracellular space] <=> D-Glucosamine [periplasm]. D-Glucosamine diffusion extracellular to periplasm, no gene assigned.
- D-Glucosamine [periplasm] + Phosphoenolpyruvate [cytosol] => D-Glucosamine 6-phosphate [cytosol] + Pyruvate [cytosol]. D-glucosamine transport via PEP:Pyr PTS, periplasmatic, no gene assigned.
- gamma-butyrobetaine [cytosol] => gamma-butyrobetaine [periplasm]. gamma-butyrobetaine transport, periplasmatic, no gene assigned.
- glycocholate [extracellular space] <=> glycocholate [periplasm]. Glycocholate diffusion extracellular to periplasm, no gene assigned.
- glucuronide-conjugate of 3-methoxy-acetaminophen [extracellular space] <=> glucuronide-conjugate of 3-methoxy-acetaminophen [periplasm]. glucuronide-conjugate of 3-methoxy-acetaminophen diffusion extracellular to periplasm, no gene assigned.
- glucuronide-conjugate of 3-methoxy-acetaminophen [periplasm] + H+ [periplasm] => glucuronide-conjugate of 3-methoxy-acetaminophen [cytosol] + H+ [cytosol]. Glucuronate transport in via proton symport glucuronide-conjugate of 3-methoxy-acetaminophen, periplasmatic, no gene assigned.
- D-gluconate [extracellular space] <=> D-gluconate [periplasm]. D-gluconate diffusion extracellular to periplasm, no gene assigned.
- D-gluconate [periplasm] + H+ [periplasm] <=> D-gluconate [cytosol] + H+ [cytosol]. D-gluconate transport via proton symport, reversible, periplasmatic, no gene assigned.
- D-glucarate(2-) [extracellular space] <=> D-glucarate(2-) [periplasm]. D-glucarate(2-) diffusion extracellular to periplasm, no gene assigned.
- D-glucarate(2-) [periplasm] + H+ [periplasm] <=> D-glucarate(2-) [cytosol] + H+ [cytosol]. glucarate transport in via proton symport, periplasmatic, no gene assigned.
- D-glucuronate [extracellular space] <=> D-glucuronate [periplasm]. D-glucuronate diffusion extracellular to periplasm, no gene assigned.
- D-glucuronate [periplasm] + H+ [periplasm] <=> D-glucuronate [cytosol] + H+ [cytosol]. glucuronate transport in via proton symport, periplasmatic, no gene assigned.
- D-glucose [extracellular space] <=> D-glucose [periplasm]. D-glucose diffusion extracellular to periplasm, no gene assigned.
- ATP [cytosol] + D-glucose [periplasm] + H2O [cytosol] => ADP [cytosol] + D-glucose [cytosol] + H+ [cytosol] + phosphate [cytosol]. D-glucose transport via ABC system, periplasmatic (EC 3.6.3.17), no gene assigned.
- D-glucose [periplasm] + Phosphoenolpyruvate [cytosol] => D-Glucose 6-phosphate [cytosol] + Pyruvate [cytosol]. D-glucose transport via PEP:Pyr PTS, periplasmatic, no gene assigned.
- D-glucose [periplasm] + H+ [periplasm] => D-glucose [cytosol] + H+ [cytosol]. D-glucose transport in via proton symport, periplasmatic, no gene assigned.
- L-glutamine [extracellular space] <=> L-glutamine [periplasm]. L-glutamine diffusion extracellular to periplasm, no gene assigned.
- ATP [cytosol] + L-glutamine [periplasm] + H2O [cytosol] => ADP [cytosol] + L-glutamine [cytosol] + H+ [cytosol] + phosphate [cytosol]. L-glutamine transport via ABC system, periplasmatic (EC 3.6.3.21), no gene assigned.
- L-glutamine [periplasm] + H+ [periplasm] <=> L-glutamine [cytosol] + H+ [cytosol]. L-glutamine reversible transport via proton symport, periplasmatic, no gene assigned.
- Galantamine Glucuronide [extracellular space] <=> Galantamine Glucuronide [periplasm]. Galantamine Glucuronide diffusion extracellular to periplasm, no gene assigned.
- Galantamine Glucuronide [periplasm] + H+ [periplasm] => Galantamine Glucuronide [cytosol] + H+ [cytosol]. Glucuronate transport in via proton symport Galantamine Glucuronide, periplasmatic, no gene assigned.
- Galantamine [cytosol] => Galantamine [periplasm]. beta-glucuronidase reaction product export Galantamine, periplasmatic, no gene assigned.
- Galantamine [extracellular space] <=> Galantamine [periplasm]. Galantamine diffusion extracellular to periplasm, no gene assigned.
- L-glutamate [extracellular space] <=> L-glutamate [periplasm]. L-glutamate diffusion extracellular to periplasm, no gene assigned.
- ATP [cytosol] + L-glutamate [periplasm] + H2O [cytosol] => ADP [cytosol] + L-glutamate [cytosol] + H+ [cytosol] + phosphate [cytosol]. L-glutamate transport via ABC system, periplasmatic (EC 3.6.3.21), no gene assigned.
- L-glutamate [periplasm] + H+ [periplasm] => L-glutamate [cytosol] + H+ [cytosol]. L-glutamate transport in via proton symport, periplasmatic, no gene assigned.
- L-glutamate [periplasm] + Sodium [periplasm] => L-glutamate [cytosol] + Sodium [cytosol]. Major Facilitator (Mfs) Tcdb:2.A.18.6.3, periplasmatic, no gene assigned.